Path2Models BMID000000142785: Propanoate metabolism
Organism: Enterococcus faecium DO
7 reactions and 13 genes.
The model assigns no subsystems; reactions are grouped by the KEGG pathway of their KEGG reaction, so a group may be only a fragment of its pathway. Arrows are two-way because the pipeline did not curate directions.

- methylglyoxal + phosphate <=> glycerone phosphate in the intracellular. glycerone-phosphate phosphate-lyase (methylglyoxal-forming) (EC 4.2.3.3), encoded by HMPREF0351_12249 or MetaCyc_GAK_916_MONOMER.
- H(+) + NADH(2-) + (S)-lactaldehyde <=> propane-1,2-diol + NAD(+) in the intracellular. Propane-1,2-diol:NAD+ oxidoreductase (EC 1.1.1.77), encoded by HMPREF0351_10216.
- H(+) + NADH(2-) + 2-oxobutanoate <=> 2-hydroxybutyrate + NAD(+) in the intracellular. 2-Hydroxybutyrate:NAD+ oxidoreductase (EC 1.1.1.27), encoded by HMPREF0351_11377 or HMPREF0351_12554.
- H(+) + malonyl-CoA(5-) + ADP + phosphate <=> acetyl-CoA(4-) + ATP + bicarbonate in the intracellular. Acetyl-CoA:carbon-dioxide ligase (ADP-forming) (EC 6.4.1.2), encoded by HMPREF0351_10974 or HMPREF0351_10976 or HMPREF0351_10977 or HMPREF0351_10978.
- ATP + propionate <=> propanoyl phosphate + ADP in the intracellular. ATP:propanoate phosphotransferase (EC 2.7.2.1, 2.7.2.15), encoded by HMPREF0351_12451 or MetaCyc_GAK_31_MONOMER.
- CoA + propanoyl phosphate <=> propionyl-CoA(4-) + phosphate in the intracellular. propanoyl-CoA:phosphate propanoyltransferase (EC 2.3.1.8, 2.3.1.n10), encoded by HMPREF0351_10676.
- formate + propionyl-CoA(4-) <=> CoA + 2-oxobutanoate in the intracellular. propanoyl-CoA:formate C-propanoyltransferase (EC 2.3.1.54), encoded by HMPREF0351_11148.